Pathway: Alanine, aspartate and glutamate metabolism - Corynebacterium diphtheriae NCTC 13129
KEGG pathway cdi00250
Organism: Corynebacterium diphtheriae NCTC 13129 (Prokaryotes > Bacteria > Actinomycetota > Corynebacterium)
Genes are placed on KEGG's reference pathway by orthology. The organism may not use every step.
Class: Metabolism > Amino acid metabolism

## Reactions
* Succinate semialdehyde => Succinate. Succinate semialdehyde + NAD+ + H2O <=> Succinate + NADH + H+ (R00713, EC 1.2.1.16). Catalysed by succinate-semialdehyde dehydrogenase / glutarate-semialdehyde dehydrogenase: DIP0833, DIP2331.
* Succinate semialdehyde => Succinate. Succinate semialdehyde + NADP+ + H2O <=> Succinate + NADPH + H+ (R00714, EC 1.2.1.16, 1.2.1.79). Catalysed by succinate-semialdehyde dehydrogenase / glutarate-semialdehyde dehydrogenase: DIP0833, DIP2331.
* L-Glutamate <=> Ammonia + 2-Oxoglutarate. L-Glutamate + NADP+ + H2O <=> 2-Oxoglutarate + Ammonia + NADPH + H+ (R00248, EC 1.4.1.4). Catalysed by glutamate dehydrogenase (NADP+): gdh (DIP1547).
* L-Glutamate => L-Glutamine. ATP + L-Glutamate + Ammonia <=> ADP + Orthophosphate + L-Glutamine (R00253, EC 6.3.1.2). Catalysed by glutamine synthetase: glnA2 (DIP1671), glnA1 (DIP1644).
* L-Glutamine => Ammonia + L-Glutamate. L-Glutamine + H2O <=> L-Glutamate + Ammonia (R00256, EC 6.3.5.5). Catalysed by carbamoyl-phosphate synthase large subunit: carB (DIP1331); carbamoyl-phosphate synthase small subunit: carA (DIP1332).
* L-Glutamine => Carbamoyl phosphate. 2 ATP + L-Glutamine + HCO3- + H2O <=> 2 ADP + Orthophosphate + L-Glutamate + Carbamoyl phosphate (R00575, EC 6.3.5.5). Catalysed by carbamoyl-phosphate synthase large subunit: carB; carbamoyl-phosphate synthase small subunit: carA.
* L-Glutamine => D-Glucosamine 6-phosphate. L-Glutamine + D-Fructose 6-phosphate <=> L-Glutamate + D-Glucosamine 6-phosphate (R00768, EC 2.6.1.16). Catalysed by glutamine---fructose-6-phosphate transaminase (isomerizing): glmS (DIP1700).
* L-Glutamine => 5-Phosphoribosylamine. 5-Phosphoribosylamine + Diphosphate + L-Glutamate <=> L-Glutamine + 5-Phospho-alpha-D-ribose 1-diphosphate + H2O (R01072, EC 2.4.2.14). Catalysed by amidophosphoribosyltransferase: purF (DIP1920).
* L-Alanine <=> Pyruvate. L-Alanine + 2-Oxoglutarate <=> Pyruvate + L-Glutamate (R00258, EC 2.6.1.2). Catalysed by alanine-synthesizing transaminase: DIP2136.
* L-Aspartate => Oxaloacetate. L-Aspartate + H2O + Oxygen <=> Oxaloacetate + Ammonia + Hydrogen peroxide (R00357, EC 1.4.3.16). Catalysed by L-aspartate oxidase: nadB (DIP2258).
* L-Asparagine => L-Aspartate. L-Asparagine + H2O <=> L-Aspartate + Ammonia (R00485, EC 3.5.1.1). Catalysed by L-asparaginase: DIP1587.
* L-Aspartate => Fumarate. L-Aspartate <=> Fumarate + Ammonia (R00490, EC 4.3.1.1). Catalysed by aspartate ammonia-lyase: aspA (DIP1254).
* L-Aspartate <=> L-Asparagine. ATP + L-Aspartate + L-Glutamine + H2O <=> AMP + Diphosphate + L-Asparagine + L-Glutamate (R00578, EC 6.3.5.4). Catalysed by asparagine synthase (glutamine-hydrolysing): asnB (DIP1630).
* L-Aspartate => N6-(1,2-Dicarboxyethyl)-AMP. GTP + IMP + L-Aspartate <=> GDP + Orthophosphate + N6-(1,2-Dicarboxyethyl)-AMP (R01135, EC 6.3.4.4). Catalysed by adenylosuccinate synthase: purA (DIP2063).
* N6-(1,2-Dicarboxyethyl)-AMP => Fumarate. N6-(1,2-Dicarboxyethyl)-AMP <=> Fumarate + AMP (R01083, EC 4.3.2.2). Catalysed by adenylosuccinate lyase: purB (DIP1928).
* L-Aspartate => N-Carbamoyl-L-aspartate. Carbamoyl phosphate + L-Aspartate <=> Orthophosphate + N-Carbamoyl-L-aspartate (R01397, EC 2.1.3.2). Catalysed by aspartate carbamoyltransferase catalytic subunit: pyrB (DIP1334).
* L-Aspartate => N-(L-Arginino)succinate. ATP + L-Citrulline + L-Aspartate <=> AMP + Diphosphate + N-(L-Arginino)succinate (R01954, EC 6.3.4.5). Catalysed by argininosuccinate synthase: argG (DIP1173).
* N-(L-Arginino)succinate => Fumarate. N-(L-Arginino)succinate <=> Fumarate + L-Arginine (R01086, EC 4.3.2.1). Catalysed by argininosuccinate lyase: argH (DIP1174).
